Pentose phosphate pathway in Homo sapiens
Subsystem of ecModel (SysBioChalmers/EnzymeConstrained_humanModels), a genome-scale metabolic model of Homo sapiens. It holds 90 reactions and 23 genes.

1. HMR_8074, EC 2.7.1.15
   ATP + deoxyribose -> 2-deoxy-D-ribose-5-phosphate + ADP + H+  (cytosol)
   Genes: BABAM2

2. (No1)
   2-deoxy-D-ribose-5-phosphate [cytosol] + 0.0034014 prot_Q9Y315 [extracellular] -> acetaldehyde [cytosol] + GAP [cytosol]
   Genes: DERA

3. (reversible) (No1)
   acetaldehyde [cytosol] + GAP [cytosol] + 0.0034014 prot_Q9Y315 [extracellular] -> 2-deoxy-D-ribose-5-phosphate [cytosol]
   Genes: DERA

4. (reversible) (arm)
   2-deoxy-D-ribose-5-phosphate -> pmet_HMR_4710_REV  (cytosol)
   Genes: PGM2 or ST20

5. (reversible) (No1)
   1.6751e-07 prot_Q96G03 [extracellular] + pmet_HMR_4710_REV [cytosol] -> 2-deoxy-D-ribose-1-phosphate [cytosol]
   Genes: PGM2

6. (arm)
   2-deoxy-D-ribose-1-phosphate -> pmet_HMR_4710  (cytosol)
   Genes: PGM2 or ST20

7. (No1)
   1.6751e-07 prot_Q96G03 [extracellular] + pmet_HMR_4710 [cytosol] -> 2-deoxy-D-ribose-5-phosphate [cytosol]
   Genes: PGM2

8. (No2)
   pmet_HMR_4710 [cytosol] + 1.6751e-07 prot_Q9HBF5 [extracellular] -> 2-deoxy-D-ribose-5-phosphate [cytosol]
   Genes: ST20

9. (reversible) (No2)
   1.6751e-07 prot_Q9HBF5 [extracellular] + pmet_HMR_4710_REV [cytosol] -> 2-deoxy-D-ribose-1-phosphate [cytosol]
   Genes: ST20

10. (No1)
   GAP [cytosol] + sedoheptulose-7-phosphate [cytosol] + 1.443e-05 prot_P37837 [extracellular] -> erythrose-4-phosphate [cytosol] + fructose-6-phosphate [cytosol]
   Genes: TALDO1

11. (arm)
   D-xylulose-5-phosphate + erythrose-4-phosphate -> pmet_HMR_4404  (cytosol)
   Genes: TKTL1 or TKT

12. (No1)
   pmet_HMR_4404 [cytosol] + 1.1933e-05 prot_P51854 [extracellular] -> fructose-6-phosphate [cytosol] + GAP [cytosol]
   Genes: TKTL1

13. (reversible) (arm)
   fructose-6-phosphate + GAP -> pmet_HMR_4404_REV  (cytosol)
   Genes: TKTL1 or TKT

14. (reversible) (No1)
   1.1933e-05 prot_P51854 [extracellular] + pmet_HMR_4404_REV [cytosol] -> D-xylulose-5-phosphate [cytosol] + erythrose-4-phosphate [cytosol]
   Genes: TKTL1

15. (No1)
   D-xylulose-5-phosphate [cytosol] + 3.9124e-08 prot_Q96AT9 [extracellular] -> ribulose-5-phosphate [cytosol]
   Genes: RPE

16. Ribulose 5-Phosphate 3-Epimerase (No1)
   2 ribulose-5-phosphate [cytosol] + 3.9124e-08 prot_Q96AT9 [extracellular] -> 2 D-xylulose-5-phosphate [cytosol]
   Genes: RPE

17. (arm)
   D-xylulose-5-phosphate + ribose-5-phosphate -> pmet_HMR_4501  (cytosol)
   Genes: TKTL1 or TKT

18. (No1)
   1.1933e-05 prot_P51854 [extracellular] + pmet_HMR_4501 [cytosol] -> GAP [cytosol] + sedoheptulose-7-phosphate [cytosol]
   Genes: TKTL1

19. (reversible) (arm)
   GAP + sedoheptulose-7-phosphate -> pmet_HMR_4501_REV  (cytosol)
   Genes: TKTL1 or TKT

20. (reversible) (No1)
   1.1933e-05 prot_P51854 [extracellular] + pmet_HMR_4501_REV [cytosol] -> D-xylulose-5-phosphate [cytosol] + ribose-5-phosphate [cytosol]
   Genes: TKTL1

21. Ribulose 5-Phosphate 3-Epimerase (reversible) (No1)
   2 D-xylulose-5-phosphate [cytosol] + 3.9124e-08 prot_Q96AT9 [extracellular] -> 2 ribulose-5-phosphate [cytosol]
   Genes: RPE

22. (reversible) (No1)
   ribulose-5-phosphate [cytosol] + 8.0749e-08 prot_P49247 [extracellular] -> ribose-5-phosphate [cytosol]
   Genes: RPIA

23. HMR_4350, EC 2.7.1.15
   ADP + H+ + ribose-5-phosphate -> ATP + ribose  (cytosol)
   Genes: BABAM2

24. (reversible), EC 2.7.1.15
   ATP + ribose -> ADP + H+ + ribose-5-phosphate  (cytosol)
   Genes: BABAM2

25. (arm)
   ATP + ribose-5-phosphate -> pmet_HMR_4052  (cytosol)
   Genes: PRPS2 or PRPS1

26. (No1)
   pmet_HMR_4052 [cytosol] + 0.00042088 prot_P11908 [extracellular] -> AMP [cytosol] + H+ [cytosol] + PRPP [cytosol]
   Genes: PRPS2

27. (No2)
   pmet_HMR_4052 [cytosol] + 0.00042088 prot_P60891 [extracellular] -> AMP [cytosol] + H+ [cytosol] + PRPP [cytosol]
   Genes: PRPS1

28. (No1)
   ribose-5-phosphate [cytosol] + 8.0749e-08 prot_P49247 [extracellular] -> ribulose-5-phosphate [cytosol]
   Genes: RPIA

29. (reversible) (No1)
   ribulose-5-phosphate [cytosol] + 3.9124e-08 prot_Q96AT9 [extracellular] -> D-xylulose-5-phosphate [cytosol]
   Genes: RPE

30. (reversible) (arm)
   ribose-5-phosphate -> pmet_HMR_4354_REV  (cytosol)
   Genes: PGM1 or PGM2

31. (reversible) (No1)
   1.6751e-07 prot_P36871 [extracellular] + pmet_HMR_4354_REV [cytosol] -> ribose-1-phosphate [cytosol]
   Genes: PGM1

32. (arm)
   ribose-1-phosphate -> pmet_HMR_4354  (cytosol)
   Genes: PGM1 or PGM2

33. (No1)
   1.6751e-07 prot_P36871 [extracellular] + pmet_HMR_4354 [cytosol] -> ribose-5-phosphate [cytosol]
   Genes: PGM1

34. (No2)
   1.6751e-07 prot_Q96G03 [extracellular] + pmet_HMR_4354 [cytosol] -> ribose-5-phosphate [cytosol]
   Genes: PGM2

35. (reversible) (No2)
   1.6751e-07 prot_Q96G03 [extracellular] + pmet_HMR_4354_REV [cytosol] -> ribose-1-phosphate [cytosol]
   Genes: PGM2

36. (arm)
   H+ + NADH + ribose -> pmet_HMR_4841  (cytosol)
   Genes: ALDH3B1 or ALDH1A3

37. (No1)
   5.2411e-06 prot_P43353 [extracellular] + pmet_HMR_4841 [cytosol] -> NAD+ [cytosol] + ribitol [cytosol]
   Genes: ALDH3B1

38. (reversible) (arm)
   NAD+ + ribitol -> pmet_HMR_4841_REV  (cytosol)
   Genes: ALDH3B1 or ALDH1A3

39. (reversible) (No1)
   6.132e-06 prot_P43353 [extracellular] + pmet_HMR_4841_REV [cytosol] -> H+ [cytosol] + NADH [cytosol] + ribose [cytosol]
   Genes: ALDH3B1

40. (reversible) (No2)
   6.132e-06 prot_P47895 [extracellular] + pmet_HMR_4841_REV [cytosol] -> H+ [cytosol] + NADH [cytosol] + ribose [cytosol]
   Genes: ALDH1A3

41. (No2)
   5.2411e-06 prot_P47895 [extracellular] + pmet_HMR_4841 [cytosol] -> NAD+ [cytosol] + ribitol [cytosol]
   Genes: ALDH1A3

42. (reversible) (No2)
   1.1933e-05 prot_P29401 [extracellular] + pmet_HMR_4501_REV [cytosol] -> D-xylulose-5-phosphate [cytosol] + ribose-5-phosphate [cytosol]
   Genes: TKT

43. (reversible) (arm)
   ATP + sedoheptulose-7-phosphate -> pmet_HMR_4567_REV  (cytosol)
   Genes: PFKP or PFKL or PFKM

44. (reversible) (No1)
   7.7809e-07 prot_Q01813 [extracellular] + pmet_HMR_4567_REV [cytosol] -> ADP [cytosol] + H+ [cytosol] + sedoheptulose-1,7-bisphosphate [cytosol]
   Genes: PFKP

45. (arm)
   ADP + H+ + sedoheptulose-1,7-bisphosphate -> pmet_HMR_4567  (cytosol)
   Genes: PFKP or PFKL or PFKM

46. (No1)
   7.7809e-07 prot_Q01813 [extracellular] + pmet_HMR_4567 [cytosol] -> ATP [cytosol] + sedoheptulose-7-phosphate [cytosol]
   Genes: PFKP

47. (reversible) (arm)
   sedoheptulose-7-phosphate + UTP -> pmet_HMR_4568_REV  (cytosol)
   Genes: PFKP or PFKL or PFKM

48. (reversible) (No1)
   7.7809e-07 prot_Q01813 [extracellular] + pmet_HMR_4568_REV [cytosol] -> H+ [cytosol] + sedoheptulose-1,7-bisphosphate [cytosol] + UDP [cytosol]
   Genes: PFKP

49. (arm)
   H+ + sedoheptulose-1,7-bisphosphate + UDP -> pmet_HMR_4568  (cytosol)
   Genes: PFKP or PFKL or PFKM

50. (No1)
   7.7809e-07 prot_Q01813 [extracellular] + pmet_HMR_4568 [cytosol] -> sedoheptulose-7-phosphate [cytosol] + UTP [cytosol]
   Genes: PFKP

51. (No2)
   7.7809e-07 prot_P17858 [extracellular] + pmet_HMR_4568 [cytosol] -> sedoheptulose-7-phosphate [cytosol] + UTP [cytosol]
   Genes: PFKL

52. (No3)
   7.7809e-07 prot_P08237 [extracellular] + pmet_HMR_4568 [cytosol] -> sedoheptulose-7-phosphate [cytosol] + UTP [cytosol]
   Genes: PFKM

53. (reversible) (No2)
   7.7809e-07 prot_P17858 [extracellular] + pmet_HMR_4568_REV [cytosol] -> H+ [cytosol] + sedoheptulose-1,7-bisphosphate [cytosol] + UDP [cytosol]
   Genes: PFKL

54. (reversible) (No3)
   7.7809e-07 prot_P08237 [extracellular] + pmet_HMR_4568_REV [cytosol] -> H+ [cytosol] + sedoheptulose-1,7-bisphosphate [cytosol] + UDP [cytosol]
   Genes: PFKM

55. (No2)
   7.7809e-07 prot_P17858 [extracellular] + pmet_HMR_4567 [cytosol] -> ATP [cytosol] + sedoheptulose-7-phosphate [cytosol]
   Genes: PFKL

56. (No3)
   7.7809e-07 prot_P08237 [extracellular] + pmet_HMR_4567 [cytosol] -> ATP [cytosol] + sedoheptulose-7-phosphate [cytosol]
   Genes: PFKM

57. (reversible) (No2)
   7.7809e-07 prot_P17858 [extracellular] + pmet_HMR_4567_REV [cytosol] -> ADP [cytosol] + H+ [cytosol] + sedoheptulose-1,7-bisphosphate [cytosol]
   Genes: PFKL

58. (reversible) (No3)
   7.7809e-07 prot_P08237 [extracellular] + pmet_HMR_4567_REV [cytosol] -> ADP [cytosol] + H+ [cytosol] + sedoheptulose-1,7-bisphosphate [cytosol]
   Genes: PFKM

59. (No2)
   1.1933e-05 prot_P29401 [extracellular] + pmet_HMR_4501 [cytosol] -> GAP [cytosol] + sedoheptulose-7-phosphate [cytosol]
   Genes: TKT

60. (reversible) (No1)
   erythrose-4-phosphate [cytosol] + fructose-6-phosphate [cytosol] + 1.443e-05 prot_P37837 [extracellular] -> GAP [cytosol] + sedoheptulose-7-phosphate [cytosol]
   Genes: TALDO1

61. (reversible) (No2)
   1.1933e-05 prot_P29401 [extracellular] + pmet_HMR_4404_REV [cytosol] -> D-xylulose-5-phosphate [cytosol] + erythrose-4-phosphate [cytosol]
   Genes: TKT

62. (No2)
   pmet_HMR_4404 [cytosol] + 1.1933e-05 prot_P29401 [extracellular] -> fructose-6-phosphate [cytosol] + GAP [cytosol]
   Genes: TKT

63. (No1)
   glucose-6-phosphate [endoplasmic reticulum] + NADP+ [endoplasmic reticulum] + 1.1067e-06 prot_P11413 [extracellular] -> glucono-1,5-lactone-6-phosphate [endoplasmic reticulum] + H+ [endoplasmic reticulum] + NADPH [endoplasmic reticulum]
   Genes: G6PD

64. (arm)
   glucono-1,5-lactone-6-phosphate + H2O -> pmet_HMR_4623  (endoplasmic reticulum)
   Genes: H6PD or PGLS

65. (No1)
   pmet_HMR_4623 [endoplasmic reticulum] + 1.8181e-07 prot_O95479 [extracellular] -> 6-phospho-D-gluconate [endoplasmic reticulum] + H+ [endoplasmic reticulum]
   Genes: H6PD

66. (No1)
   6-phospho-D-gluconate [endoplasmic reticulum] + NADP+ [endoplasmic reticulum] + 3.8052e-06 prot_P52209 [extracellular] -> CO2 [endoplasmic reticulum] + NADPH [endoplasmic reticulum] + ribulose-5-phosphate [endoplasmic reticulum]
   Genes: PGD

67. (reversible) (No1)
   ribulose-5-phosphate [endoplasmic reticulum] + 8.0749e-08 prot_P49247 [extracellular] -> ribose-5-phosphate [endoplasmic reticulum]
   Genes: RPIA

68. (No1)
   ribose-5-phosphate [endoplasmic reticulum] + 8.0749e-08 prot_P49247 [extracellular] -> ribulose-5-phosphate [endoplasmic reticulum]
   Genes: RPIA

69. (No2)
   pmet_HMR_4623 [endoplasmic reticulum] + 1.8181e-07 prot_O95336 [extracellular] -> 6-phospho-D-gluconate [endoplasmic reticulum] + H+ [endoplasmic reticulum]
   Genes: PGLS

70. (arm)
   glucono-1,5-lactone-6-phosphate + H+ + NADH -> pmet_HMR_8653  (endoplasmic reticulum)
   Genes: H6PD or PGLS

71. (No1)
   1.8181e-07 prot_O95479 [extracellular] + pmet_HMR_8653 [endoplasmic reticulum] -> glucose-6-phosphate [endoplasmic reticulum] + NAD+ [endoplasmic reticulum]
   Genes: H6PD

72. (reversible) (arm)
   glucose-6-phosphate + NAD+ -> pmet_HMR_8653_REV  (endoplasmic reticulum)
   Genes: H6PD or PGLS

73. (reversible) (No1)
   5.3316e-10 prot_O95479 [extracellular] + pmet_HMR_8653_REV [endoplasmic reticulum] -> glucono-1,5-lactone-6-phosphate [endoplasmic reticulum] + H+ [endoplasmic reticulum] + NADH [endoplasmic reticulum]
   Genes: H6PD

74. (reversible) (No2)
   1.8181e-07 prot_O95336 [extracellular] + pmet_HMR_8653_REV [endoplasmic reticulum] -> glucono-1,5-lactone-6-phosphate [endoplasmic reticulum] + H+ [endoplasmic reticulum] + NADH [endoplasmic reticulum]
   Genes: PGLS

75. (No2)
   1.8181e-07 prot_O95336 [extracellular] + pmet_HMR_8653 [endoplasmic reticulum] -> glucose-6-phosphate [endoplasmic reticulum] + NAD+ [endoplasmic reticulum]
   Genes: PGLS

76. (No1)
   glucono-1,5-lactone-6-phosphate [cytosol] + H+ [cytosol] + NADPH [cytosol] + 4.8648e-07 prot_P11413 [extracellular] -> glucose-6-phosphate [cytosol] + NADP+ [cytosol]
   Genes: G6PD

77. Glucose 6-Phosphate Dehydrogenase (No1)
   3 glucose-6-phosphate [cytosol] + 3 NADP+ [cytosol] + 3.3201e-06 prot_P11413 [extracellular] -> 3 glucono-1,5-lactone-6-phosphate [cytosol] + 3 H+ [cytosol] + 3 NADPH [cytosol]
   Genes: G6PD

78. (arm)
   glucono-1,5-lactone-6-phosphate + H2O -> pmet_HMR_4625  (cytosol)
   Genes: H6PD or PGLS

79. (No1)
   1.8181e-07 prot_O95479 [extracellular] + pmet_HMR_4625 [cytosol] -> 6-phospho-D-gluconate [cytosol] + H+ [cytosol]
   Genes: H6PD

80. (No1)
   6-phospho-D-gluconate [cytosol] + NADP+ [cytosol] + 3.8052e-06 prot_P52209 [extracellular] -> CO2 [cytosol] + NADPH [cytosol] + ribulose-5-phosphate [cytosol]
   Genes: PGD

81. (arm)
   6-phospho-D-gluconate + ADP + H+ -> pmet_HMR_4476  (cytosol)
   Genes: SAT1 or SAT2

82. (No1)
   pmet_HMR_4476 [cytosol] + 4.9383e-06 prot_P21673 [extracellular] -> ATP [cytosol] + D-gluconic acid [cytosol]
   Genes: SAT1

83. (reversible) (arm)
   ATP + D-gluconic acid -> pmet_HMR_4476_REV  (cytosol)
   Genes: SAT1 or SAT2

84. (reversible) (No1)
   4.9383e-06 prot_P21673 [extracellular] + pmet_HMR_4476_REV [cytosol] -> 6-phospho-D-gluconate [cytosol] + ADP [cytosol] + H+ [cytosol]
   Genes: SAT1

85. Phosphogluconate Dehydrogenase (No1)
   3 6-phospho-D-gluconate [cytosol] + 3 NADP+ [cytosol] + 1.1416e-05 prot_P52209 [extracellular] -> 3 CO2 [cytosol] + 3 NADPH [cytosol] + 3 ribulose-5-phosphate [cytosol]
   Genes: PGD

86. (reversible) (No2)
   4.9383e-06 prot_Q96F10 [extracellular] + pmet_HMR_4476_REV [cytosol] -> 6-phospho-D-gluconate [cytosol] + ADP [cytosol] + H+ [cytosol]
   Genes: SAT2

87. (No2)
   pmet_HMR_4476 [cytosol] + 4.9383e-06 prot_Q96F10 [extracellular] -> ATP [cytosol] + D-gluconic acid [cytosol]
   Genes: SAT2

88. (No2)
   1.8181e-07 prot_O95336 [extracellular] + pmet_HMR_4625 [cytosol] -> 6-phospho-D-gluconate [cytosol] + H+ [cytosol]
   Genes: PGLS

89. 6-Phosphogluconolactonase (No1)
   3 glucono-1,5-lactone-6-phosphate [cytosol] + 3 H2O [cytosol] + 1.8181e-07 prot_O95336 [extracellular] -> 3 6-phospho-D-gluconate [cytosol] + 3 H+ [cytosol]
   Genes: PGLS

90. (reversible) (No1)
   glucose-6-phosphate [cytosol] + NADP+ [cytosol] + 1.1067e-06 prot_P11413 [extracellular] -> glucono-1,5-lactone-6-phosphate [cytosol] + H+ [cytosol] + NADPH [cytosol]
   Genes: G6PD

Genes: BABAM2, PRPS2, PRPS1, G6PD, RPIA, PGM1, PGM2, DERA, TKTL1, TKT, PGD, SAT1, SAT2, RPE, TALDO1, PFKP, PFKL, PFKM, H6PD, PGLS, ST20, ALDH3B1, ALDH1A3